Amino sugar and nucleotide sugar metabolism in Mycobacterium riyadhense
Subsystem of 486698.10 (emmamglass/ProbioticsAndWomensHealth), a genome-scale metabolic model of Mycobacterium riyadhense. It holds 12 reactions and 16 genes.
The model file names no subsystems; reactions are grouped by the subsystem or pathway that their identifiers have in BiGG, VMH, KEGG or MetaCyc, so a group may be only a fragment of its pathway.
Gene identifiers with a prefix, such as mkn:MKAN_18315, appear to be sequence matches in KEGG and can belong to other species.

1. UDP-N-acetylmuramate:NADP+ oxidoreductase (rxn02285_c), EC 1.1.1.158, 1.3.1.98
   UDP-MurNAc + NADP ⇌ UDP-N-acetylglucosamine enolpyruvate + NADPH + H+  (cytosol)
   Genes: mkn:MKAN_18315

2. UDP-N-acetylmuramate:NADP+ oxidoreductase (rxn02284_c), EC 1.1.1.158, 1.3.1.98
   UDP-MurNAc + NAD ⇌ NADH + H+ + UDP-N-acetylglucosamine enolpyruvate  (cytosol)
   Genes: mkn:MKAN_18315

3. chitobiose N-acetylglucosaminohydrolase (rxn15005_c), EC 3.2.1.52
   Chitobiose + H2O ⇌ 2 N-Acetyl-beta-D-glucosamine  (cytosol)
   Genes: rbar:AWN76_000305 or bpro:PMF13cell1_00180 or mkn:MKAN_16760 or pth:PTH_2281 or rmr:Rmar_0925

4. UDP-N-acetyl-D-mannosamine:NAD+ 1-oxidoreductase (rxn02377_c), EC 1.1.1.-, 1.1.1.336
   UDP-N-acetyl-D-mannosamine + H2O + 2 NAD ⇌ UDP-N-acetyl-D-mannosaminouronate + 2 NADH + 3 H+  (cytosol)
   Genes: mkn:MKAN_27380

5. CDP-4-dehydro-3,6-dideoxy-D-glucose:NAD+ 3-oxydoreductase (rxn02432_c), EC 1.17.1.1
   CDP-4-dehydro-3,6-dideoxy-D-glucose + H2O + NAD ⇌ CDP-4-dehydro-6-deoxy-D-glucose + NADH + H+  (cytosol)
   Genes: afi:Acife_2067

6. CDP-4-dehydro-3,6-dideoxy-D-glucose:NADP+ 3-oxydoreductase (rxn02433_c), EC 1.17.1.1
   H2O + NADP + CDP-4-dehydro-3,6-dideoxy-D-glucose ⇌ NADPH + H+ + CDP-4-dehydro-6-deoxy-D-glucose  (cytosol)
   Genes: afi:Acife_2067

7. N-Acetyl-D-glucosamine-6-phosphate amidohydrolase (rxn01484_c), EC 3.5.1.25
   N-Acetyl-D-glucosamine 6-phosphate + H2O ⇌ Acetate + D-Glucosamine phosphate  (cytosol)
   Genes: mcz:BN45_60376 or acta:C1701_11900 or phw:G7075_16130

8. Phosphoglucosamine Mutase (rxn32450_c), EC 5.4.2.10
   D-Glucosamine phosphate ⇌ D-Glucosamine1-phosphate  (cytosol)
   Genes: mcv:BN43_70109

9. Glucosamine-1-Phosphate N-Acetyltransferase (rxn30020_c), EC 2.3.1.157
   D-Glucosamine1-phosphate + Acetyl-CoA → CoA + H+ + N-Acetyl-D-glucosamine1-phosphate  (cytosol)
   Genes: mkn:MKAN_08500

10. Udp-N-Acetylglucosamine Diphosphorylase (rxn30068_c), EC 2.7.7.23
   N-Acetyl-D-glucosamine1-phosphate + UTP ⇌ PPi + UDP-N-acetylglucosamine  (cytosol)
   Genes: mkn:MKAN_08500

11. Phosphoenolpyruvate:Udp-N-Acetyl-D-Glucosamine 1-Carboxyvinyl-Transferase (rxn00461_c), EC 2.5.1.7
   UDP-N-acetylglucosamine + Phosphoenolpyruvate → UDP-N-acetylglucosamine enolpyruvate + Phosphate  (cytosol)
   Genes: noi:FCL41_08575 or mhad:B586_08190

12. Udp-4-Deoxy-4-Formamido-L-Arabinose:Undecaprenyl-Phosphate 4-Deoxy-4-Formamido-L-Arabinosyltransferase (rxn07476_c), EC 2.4.2.-, 2.7.8.30
   UDP-L-Ara4FN + H+ + Undecaprenylphosphate ⇌ Undecaprenyl phosphate alpha-L-Ara4FN + UDP  (cytosol)
   Genes: xyk:GT347_21540